phaeogem Ectocarpus sp3 FEMALE: L-isoleucine biosynthesis III
Organism: Ectocarpus
4 reactions and 11 genes.

1. 2-aceto-2-hydroxy-butyrate synthase (ACETOOHBUTSYN-RXN)
   H+ + pyruvate + 2-oxobutanoate => (S)-2-aceto-2-hydroxybutanoate + CO2  (cytosol)
   Genes: Ecto_sp3_F_contig67_14774_1

2. ketol-acid reductoisomerase (2-Acetolactate) (ACETOOHBUTREDUCTOISOM-RXN)
   H+ + (S)-2-aceto-2-hydroxybutanoate + NADPH => (R)-2,3-dihydroxy-3-methylpentanoate + NADP+  (cytosol)
   Genes: (Ecto_sp3_F_contig2306_6989_1) or (Ecto_sp3_F_contig6834_14918_1) or (Ecto_sp3_F_contig23506_7105_1) or (Ecto_sp3_F_contig23506_7105_1 and Ecto_sp3_F_contig6834_14918_1)

3. 2,3-Dihydroxy-3-methylvalerate dehydratase (DIHYDROXYMETVALDEHYDRAT-RXN)
   (R)-2,3-dihydroxy-3-methylpentanoate => (3S)-3-methyl-2-oxopentanoate + H2O  (cytosol)
   Genes: Ecto_sp3_F_contig306_8972_1 and Ecto_sp3_F_contig6233_14264_1

4. L-Isoleucine:2-oxoglutarate aminotransferase (BRANCHED-CHAINAMINOTRANSFERILEU-RXN)
   L-isoleucine + 2-oxoglutarate <=> L-glutamate + (3S)-3-methyl-2-oxopentanoate  (cytosol)
   Genes: (Ecto_sp3_F_contig31257_9109_1 and Ecto_sp3_F_contig5343_13006_1) or (Ecto_sp3_F_contig910_17276_1) or (Ecto_sp3_F_contig692_15011_1) or (Ecto_sp3_F_contig6550_14608_1) or (Ecto_sp3_F_contig6550_14608_1 and Ecto_sp3_F_contig31257_9109_1 and Ecto_sp3_F_contig5343_13006_1) or (Ecto_sp3_F_contig5343_13006_1)

Genes: Ecto_sp3_F_contig2306_6989_1, Ecto_sp3_F_contig6834_14918_1, Ecto_sp3_F_contig23506_7105_1, Ecto_sp3_F_contig67_14774_1, Ecto_sp3_F_contig31257_9109_1, Ecto_sp3_F_contig5343_13006_1, Ecto_sp3_F_contig910_17276_1, Ecto_sp3_F_contig692_15011_1, Ecto_sp3_F_contig6550_14608_1, Ecto_sp3_F_contig306_8972_1, Ecto_sp3_F_contig6233_14264_1